One subsystem of AGORA 1.03 Oxalobacter formigenes HOxBLS, a genome-scale metabolic model of Oxalobacter formigenes HOxBLS: 102 reactions and 11 genes.

1. S-adenosylhomocysteine nucleosidase, EC 3.2.2.9
   S-Adenosyl-L-homocysteine + H2O -> Adenine + S-Ribosyl-L-homocysteine  (cytosol)

2. 14-methyl-hexa-decanoyl-ACP[acyl-carrier-protein] transferase
   14-methyl-hexa-decanoyl-ACP + CoA <-> acyl carrier protein + fa12coa,Anteiso-C17:0 CoA Anteisoheptadecanoyl-CoA  (cytosol)
   Genes: 556268.6.peg.112

3. 2-methylbutanoyl-CoA[acyl-carrier-protein] transferase
   2-methylbutanoyl-CoA(4-) + acyl carrier protein <-> 2-methylbutanoyl-ACP,2-methylbutyryl-ACP + CoA  (cytosol)
   Genes: 556268.6.peg.112

4. 12-methyl-tetra-decanoyl-ACP[acyl-carrier-protein] transferase
   12-methyl-tetra-decanoyl-ACP + CoA <-> acyl carrier protein + fa4coa,Anteiso-C15:0 CoA Anteisopentadecanoyl-CoA  (cytosol)
   Genes: 556268.6.peg.112

5. 2-methylpropionyl-CoA[acyl-carrier-protein] transferase
   acyl carrier protein + isobutyryl-CoA(4-) <-> 2-methylpropionyl-ACP,isobutyryl-ACP + CoA  (cytosol)
   Genes: 556268.6.peg.112

6. 14-methyl-pentadecanoyl-ACP[acyl-carrier-protein] transferase
   14-methyl-pentadecanoyl-ACP + CoA <-> acyl carrier protein + fa6coa,Iso-C16:0 CoA Isohexadecanoyl-CoA  (cytosol)
   Genes: 556268.6.peg.112

7. 15-methyl-hexa-decanoyl-ACP[acyl-carrier-protein] transferase
   15-methyl-hexa-decanoyl-ACP + CoA <-> acyl carrier protein + fa11coa, Iso-C17:0 CoA Isoheptadecanoyl-CoA  (cytosol)
   Genes: 556268.6.peg.112

8. 13-methyl-tetra-decanoyl-ACP[acyl-carrier-protein] transferase
   13-methyl-tetra-decanoyl-ACP + CoA <-> acyl carrier protein + fa3coa,Iso-C15:0 CoA Isopentadecanoyl-CoA  (cytosol)
   Genes: 556268.6.peg.112

9. 12-methyl-tridecanoyl-ACP[acyl-carrier-protein] transferase
   12-methyl-tridecanoyl-ACP + CoA <-> acyl carrier protein + fa1coa,Iso-C14:0 CoA Isotetradecanoyl-CoA  (cytosol)
   Genes: 556268.6.peg.112

10. 3-methylbutanoyl-CoA[acyl-carrier-protein] transferase
   acyl carrier protein + Isovaleryl-CoA <-> 3-methylbutanoyl-ACP,isovaleryl-ACP + CoA  (cytosol)
   Genes: 556268.6.peg.112

11. hexadecanoyl-ACP[acyl-carrier-protein] transferase
   CoA + Palmitoyl-ACP (n-C16:0ACP) <-> acyl carrier protein + Palmitoyl-CoA (n-C16:0CoA)  (cytosol)
   Genes: 556268.6.peg.112

12. stearyl-ACP[acyl-carrier-protein] transferase
   CoA + Octadecanoyl-ACP (n-C18:0ACP) <-> acyl carrier protein + Stearoyl-CoA (n-C18:0CoA)  (cytosol)
   Genes: 556268.6.peg.112

13. tetradecanoyl-ACP[acyl-carrier-protein] transferase
   CoA + Myristoyl-ACP (n-C14:0ACP) <-> acyl carrier protein + Tetradecanoyl-CoA (n-C14:0CoA)  (cytosol)
   Genes: 556268.6.peg.112

14. isotetradecanoyl-glycerol-3-phosphate O-acyltransferase
   Glycerol 3-phosphate + H+ + fa1coa,Iso-C14:0 CoA Isotetradecanoyl-CoA -> 1-isotetradecanoyl-sn-glycerol 3-phosphate (12-methyl-tridecanoyl, iso-C14) + CoA  (cytosol)
   Genes: 556268.6.peg.110 and 556268.6.peg.1874

15. isopentadecanoyl-glycerol-3-phosphate O-acyltransferase
   Glycerol 3-phosphate + H+ + fa3coa,Iso-C15:0 CoA Isopentadecanoyl-CoA -> 1-isopentadecanoyl-sn-glycerol 3-phosphate (13-methyl-tetradecanoyl, iso-C15) + CoA  (cytosol)
   Genes: 556268.6.peg.110 and 556268.6.peg.1874

16. isoheptadecanoyl-glycerol-3-phosphate O-acyltransferase
   Glycerol 3-phosphate + fa11coa, Iso-C17:0 CoA Isoheptadecanoyl-CoA -> 1-isoheptadecanoyl-sn-glycerol 3-phosphate (15-methyl-hexadecanoyl, iso-C17) + CoA  (cytosol)
   Genes: 556268.6.peg.110 and 556268.6.peg.1874

17. isohexadecanoyl-glycerol-3-phosphate O-acyltransferase
   Glycerol 3-phosphate + H+ + fa6coa,Iso-C16:0 CoA Isohexadecanoyl-CoA -> 1-isohexadecanoyl-sn-glycerol 3-phosphate (14-methyl-pentadecanoyl, iso-C16) + CoA  (cytosol)
   Genes: 556268.6.peg.110 and 556268.6.peg.1874

18. anteisopentadecanoyl-glycerol-3-phosphate O-acyltransferase
   fa4coa,Anteiso-C15:0 CoA Anteisopentadecanoyl-CoA + Glycerol 3-phosphate + H+ -> 1-anteisopentadecanoyl-sn-glycerol 3-phosphate (12-methyl-tetradecanoyl, anteiso-C15) + CoA  (cytosol)
   Genes: 556268.6.peg.110 and 556268.6.peg.1874

19. anteisoheptadecanoyl-glycerol-3-phosphate O-acyltransferase
   fa12coa,Anteiso-C17:0 CoA Anteisoheptadecanoyl-CoA + Glycerol 3-phosphate -> 1-anteisoheptadecanoyl-sn-glycerol 3-phosphate (14-methyl-hexadecanoyl, anteiso-C17) + CoA  (cytosol)
   Genes: 556268.6.peg.110 and 556268.6.peg.1874

20. CDP-diacylglycerol synthetase (n-C12:0), EC 2.7.7.41
   CTP + H+ + 1,2-didodecanoyl-sn-glycerol 3-phosphate -> CDP-1,2-didodecanoylglycerol + Diphosphate  (cytosol)
   Genes: 556268.6.peg.758

21. Phosphatidylglycerol synthase (n-C12:0), EC 2.7.8.5
   CDP-1,2-didodecanoylglycerol + Glycerol 3-phosphate -> CMP + H+ + Phosphatidylglycerophosphate (didodecanoyl, n-C12:0)  (cytosol)
   Genes: 556268.6.peg.1663

22. phosphatidylglycerol phosphate phosphatase (n-C14:0), EC 3.1.3.27
   H2O + Phosphatidylglycerophosphate (didodecanoyl, n-C12:0) -> Phosphatidylglycerol (didodecanoyl, n-C12:0) + phosphate  (cytosol)
   Genes: 556268.6.peg.1937

23. Phosphatidylserine syntase (n-C12:0), EC 2.7.8.8
   CDP-1,2-didodecanoylglycerol + L-serine -> CMP + H+ + phosphatidylserine (didodecanoyl, n-C12:0)  (cytosol)
   Genes: 556268.6.peg.25

24. Phosphatidylserine decarboxylase (n-C12:0), EC 4.1.1.65
   H+ + phosphatidylserine (didodecanoyl, n-C12:0) -> CO2 + phosphatidylethanolamine (didodecanoyl, n-C12:0)  (cytosol)
   Genes: 556268.6.peg.24

25. CDP-diacylglycerol synthetase (n-C14:0), EC 2.7.7.41
   CTP + H+ + 1,2-ditetradecanoyl-sn-glycerol 3-phosphate -> CDP-1,2-ditetradecanoylglycerol + Diphosphate  (cytosol)
   Genes: 556268.6.peg.758

26. Phosphatidylglycerol synthase (n-C14:0)
   CDP-1,2-ditetradecanoylglycerol + Glycerol 3-phosphate -> CMP + H+ + Phosphatidylglycerophosphate (ditetradecanoyl, n-C14:0)  (cytosol)
   Genes: 556268.6.peg.1663

27. phosphatidylglycerol phosphate phosphatase (n-C14:0)
   H2O + Phosphatidylglycerophosphate (ditetradecanoyl, n-C14:0) -> Phosphatidylglycerol (ditetradecanoyl, n-C14:0) + phosphate  (cytosol)
   Genes: 556268.6.peg.1937

28. myristoyl-cardiolipin synthase
   2 Phosphatidylglycerol (ditetradecanoyl, n-C14:0) <-> cardiolipin (tetratetradecanoyl, n-C14:0) + Glycerol  (cytosol)
   Genes: 556268.6.peg.2015 or 556268.6.peg.2044

29. palmitoyl-cardiolipin synthase
   2 Phosphatidylglycerol (dihexadecanoyl, n-C16:0) <-> cardiolipin (tetrahexadecanoyl, n-C16:0) + Glycerol  (cytosol)
   Genes: 556268.6.peg.2015 or 556268.6.peg.2044

30. stearoyl-cardiolipin synthase
   2 Phosphatidylglycerol (dioctadecanoyl, n-C18:0) <-> cardiolipin (tetraoctadecanoyl, n-C18:0) + Glycerol  (cytosol)
   Genes: 556268.6.peg.2015 or 556268.6.peg.2044

31. anteisopentadecanoyl-cardiolipin synthase
   2 Phosphatidylglycerol (12-methyl-tetradecanoyl, anteiso-C15) <-> cardiolipin (12-methyl-tetradecanoyl, anteiso-C15) + Glycerol  (cytosol)
   Genes: 556268.6.peg.2015 or 556268.6.peg.2044

32. anteisoheptadecanoyl-cardiolipin synthase
   2 Phosphatidylglycerol (14-methyl-hexadecanoyl, anteiso-C17) <-> cardiolipin (14-methyl-hexadecanoyl, anteiso-C17) + Glycerol  (cytosol)
   Genes: 556268.6.peg.2015 or 556268.6.peg.2044

33. isotetradecanoyl-cardiolipin synthase
   2 Phosphatidylglycerol (12-methyltridecanoyl, iso-C14) <-> cardiolipin (12-methyl-tridecanoyl, iso-C14) + Glycerol  (cytosol)
   Genes: 556268.6.peg.2015 or 556268.6.peg.2044

34. isopentadecanoyl-cardiolipin synthase
   2 Phosphatidylglycerol (13-methyltetradecanoyl, iso-C15) <-> cardiolipin (13-methyl-tetradecanoyl, iso-C15) + Glycerol  (cytosol)
   Genes: 556268.6.peg.2015 or 556268.6.peg.2044

35. isohexadecanoyl-cardiolipin synthase
   2 Phosphatidylglycerol (14-methylpentadecanoyl, iso-C16) <-> cardiolipin (14-methyl-pentadecanoyl, iso-C16) + Glycerol  (cytosol)
   Genes: 556268.6.peg.2015 or 556268.6.peg.2044

36. isoheptadecanoyl-cardiolipin synthase
   2 Phosphatidylglycerol (15-methyl-hexadecanoyl, iso-C17) <-> cardiolipin (15-methyl-hexadecanoyl, iso-C17) + Glycerol  (cytosol)
   Genes: 556268.6.peg.2015 or 556268.6.peg.2044

37. Phosphatidylserine syntase (n-C14:0)
   CDP-1,2-ditetradecanoylglycerol + L-serine -> CMP + H+ + phosphatidylserine (ditetradecanoyl, n-C14:0)  (cytosol)
   Genes: 556268.6.peg.25

38. Phosphatidylserine decarboxylase (n-C14:0)
   H+ + phosphatidylserine (ditetradecanoyl, n-C14:0) -> CO2 + phosphatidylethanolamine (ditetradecanoyl, n-C14:0)  (cytosol)
   Genes: 556268.6.peg.24

39. CDP-diacylglycerol synthetase (n-C14:1), EC 2.7.7.41
   CTP + H+ + 1,2-ditetradec-7-enoyl-sn-glycerol 3-phosphate -> CDP-1,2-ditetradec-7-enoylglycerol + Diphosphate  (cytosol)
   Genes: 556268.6.peg.758

40. Phosphatidylglycerol synthase (n-C14:1)
   CDP-1,2-ditetradec-7-enoylglycerol + Glycerol 3-phosphate -> CMP + H+ + Phosphatidylglycerophosphate (ditetradec-7-enoyl, n-C14:1)  (cytosol)
   Genes: 556268.6.peg.1663

41. phosphatidylglycerol phosphate phosphatase (n-C14:1)
   H2O + Phosphatidylglycerophosphate (ditetradec-7-enoyl, n-C14:1) -> Phosphatidylglycerol (ditetradec-7-enoyl, n-C14:1) + phosphate  (cytosol)
   Genes: 556268.6.peg.1937

42. Phosphatidylserine syntase (n-C14:1)
   CDP-1,2-ditetradec-7-enoylglycerol + L-serine -> CMP + H+ + phosphatidylserine (ditetradec-7-enoyl, n-C14:1)  (cytosol)
   Genes: 556268.6.peg.25

43. Phosphatidylserine decarboxylase (n-C14:1)
   H+ + phosphatidylserine (ditetradec-7-enoyl, n-C14:1) -> CO2 + phosphatidylethanolamine (ditetradec-7-enoyl, n-C14:1)  (cytosol)
   Genes: 556268.6.peg.24

44. CDP-diacylglycerol synthetase (n-C16:0), EC 2.7.7.41
   CTP + H+ + 1,2-dihexadecanoyl-sn-glycerol 3-phosphate -> CDP-1,2-dihexadecanoylglycerol + Diphosphate  (cytosol)
   Genes: 556268.6.peg.758

45. Phosphatidylglycerol synthase (n-C16:0), EC 2.7.8.5
   CDP-1,2-dihexadecanoylglycerol + Glycerol 3-phosphate -> CMP + H+ + Phosphatidylglycerophosphate (dihexadecanoyl, n-C16:0)  (cytosol)
   Genes: 556268.6.peg.1663

46. phosphatidylglycerol phosphate phosphatase (n-C16:0), EC 3.1.3.27
   H2O + Phosphatidylglycerophosphate (dihexadecanoyl, n-C16:0) -> Phosphatidylglycerol (dihexadecanoyl, n-C16:0) + phosphate  (cytosol)
   Genes: 556268.6.peg.1937

47. Phosphatidylserine syntase (n-C16:0), EC 2.7.8.8
   CDP-1,2-dihexadecanoylglycerol + L-serine -> CMP + H+ + phosphatidylserine (dihexadecanoyl, n-C16:0)  (cytosol)
   Genes: 556268.6.peg.25

48. Phosphatidylserine decarboxylase (n-C16:0), EC 4.1.1.65
   H+ + phosphatidylserine (dihexadecanoyl, n-C16:0) -> CO2 + phosphatidylethanolamine (dihexadecanoyl, n-C16:0)  (cytosol)
   Genes: 556268.6.peg.24

49. CDP-diacylglycerol synthetase (n-C16:1), EC 2.7.7.41
   CTP + H+ + 1,2-dihexadec-9-enoyl-sn-glycerol 3-phosphate -> CDP-1,2-dihexadec-9-enoylglycerol + Diphosphate  (cytosol)
   Genes: 556268.6.peg.758

50. Phosphatidylglycerol synthase (n-C16:1), EC 2.7.8.5
   CDP-1,2-dihexadec-9-enoylglycerol + Glycerol 3-phosphate -> CMP + H+ + Phosphatidylglycerophosphate (dihexadec-9-enoyl, n-C16:1)  (cytosol)
   Genes: 556268.6.peg.1663

51. phosphatidylglycerol phosphate phosphatase (n-C16:1), EC 3.1.3.27
   H2O + Phosphatidylglycerophosphate (dihexadec-9-enoyl, n-C16:1) -> Phosphatidylglycerol (dihexadec-9-enoyl, n-C16:1) + phosphate  (cytosol)
   Genes: 556268.6.peg.1937

52. Phosphatidylserine syntase (n-C16:1), EC 2.7.8.8
   CDP-1,2-dihexadec-9-enoylglycerol + L-serine -> CMP + H+ + phosphatidylserine (dihexadec-9-enoyl, n-C16:1)  (cytosol)
   Genes: 556268.6.peg.25

53. Phosphatidylserine decarboxylase (n-C16:1), EC 4.1.1.65
   H+ + phosphatidylserine (dihexadec-9-enoyl, n-C16:1) -> CO2 + phosphatidylethanolamine (dihexadec-9enoyl, n-C16:1)  (cytosol)
   Genes: 556268.6.peg.24

54. CDP-diacylglycerol synthetase (n-C18:0), EC 2.7.7.41
   CTP + H+ + 1,2-dioctadecanoyl-sn-glycerol 3-phosphate -> CDP-1,2-dioctadecanoylglycerol + Diphosphate  (cytosol)
   Genes: 556268.6.peg.758

55. Phosphatidylglycerol synthase (n-C18:0), EC 2.7.8.5
   CDP-1,2-dioctadecanoylglycerol + Glycerol 3-phosphate -> CMP + H+ + Phosphatidylglycerophosphate (dioctadecanoyl, n-C18:0)  (cytosol)
   Genes: 556268.6.peg.1663

56. phosphatidylglycerol phosphate phosphatase (n-C18:0), EC 3.1.3.27
   H2O + Phosphatidylglycerophosphate (dioctadecanoyl, n-C18:0) -> Phosphatidylglycerol (dioctadecanoyl, n-C18:0) + phosphate  (cytosol)
   Genes: 556268.6.peg.1937

57. Phosphatidylserine syntase (n-C18:0), EC 2.7.8.8
   CDP-1,2-dioctadecanoylglycerol + L-serine -> CMP + H+ + phosphatidylserine (dioctadecanoyl, n-C18:0)  (cytosol)
   Genes: 556268.6.peg.25

58. Phosphatidylserine decarboxylase (n-C18:0), EC 4.1.1.65
   H+ + phosphatidylserine (dioctadecanoyl, n-C18:0) -> CO2 + phosphatidylethanolamine (dioctadecanoyl, n-C18:0)  (cytosol)
   Genes: 556268.6.peg.24

59. CDP-diacylglycerol synthetase (n-C18:1), EC 2.7.7.41
   CTP + H+ + 1,2-dioctadec-11-enoyl-sn-glycerol 3-phosphate -> CDP-1,2-dioctadec-11-enoylglycerol + Diphosphate  (cytosol)
   Genes: 556268.6.peg.758

60. Phosphatidylglycerol synthase (n-C18:1), EC 2.7.8.5
   CDP-1,2-dioctadec-11-enoylglycerol + Glycerol 3-phosphate -> CMP + H+ + Phosphatidylglycerophosphate (dioctadec-11-enoyl, n-C18:1)  (cytosol)
   Genes: 556268.6.peg.1663

61. phosphatidylglycerol phosphate phosphatase (n-C18:1), EC 3.1.3.27
   H2O + Phosphatidylglycerophosphate (dioctadec-11-enoyl, n-C18:1) -> Phosphatidylglycerol (dioctadec-11-enoyl, n-C18:1) + phosphate  (cytosol)
   Genes: 556268.6.peg.1937

62. Phosphatidylserine syntase (n-C18:1), EC 2.7.8.8
   CDP-1,2-dioctadec-11-enoylglycerol + L-serine -> CMP + H+ + phosphatidylserine (dioctadec-11-enoyl, n-C18:1)  (cytosol)
   Genes: 556268.6.peg.25

63. Phosphatidylserine decarboxylase (n-C18:1), EC 4.1.1.65
   H+ + phosphatidylserine (dioctadec-11-enoyl, n-C18:1) -> CO2 + phosphatidylethanolamine (dioctadec-11-enoyl, n-C18:1)  (cytosol)
   Genes: 556268.6.peg.24

64. anteisopentadecanoyl-phosphatidate cytidylyltransferase
   CTP + H+ + 1,2-dianteisopentadecanoyl-sn-glycerol 3-phosphate (12-methyl-tetradecanoyl, anteiso-C15) -> CDP-1,2-dianteisopentadecanoylglycerol (12-methyl-tetradecanoyl, anteiso-C15) + Diphosphate  (cytosol)
   Genes: 556268.6.peg.758

65. anteisopentadecanoyl-CDPdiacylglycerolsn-glycerol-3-phosphate 3-phosphatidyltransferase
   CDP-1,2-dianteisopentadecanoylglycerol (12-methyl-tetradecanoyl, anteiso-C15) + Glycerol 3-phosphate -> CMP + H+ + Phosphatidylglycerophosphate (12-methyl-tetradecanoyl, anteiso-C15)  (cytosol)
   Genes: 556268.6.peg.1663

66. anteisopentadecanoyl-Phosphatidylglycerophosphate phosphohydrolase
   H2O + Phosphatidylglycerophosphate (12-methyl-tetradecanoyl, anteiso-C15) -> Phosphatidylglycerol (12-methyl-tetradecanoyl, anteiso-C15) + phosphate  (cytosol)
   Genes: 556268.6.peg.1937

67. anteisopentadecanoyl-CDPdiacylglycerol-serine O-phosphatidyltransferase
   CDP-1,2-dianteisopentadecanoylglycerol (12-methyl-tetradecanoyl, anteiso-C15) + L-serine -> CMP + H+ + Phosphatidylserine (12-methyl-tetradecanoyl, anteiso-C15)  (cytosol)
   Genes: 556268.6.peg.25

68. anteisopentadecanoyl-phosphatidylserine decarboxylase
   H+ + Phosphatidylserine (12-methyl-tetradecanoyl, anteiso-C15) -> CO2 + Phosphatidylethanolamine (12-methyl-tetradecanoyl, anteiso-C15)  (cytosol)
   Genes: 556268.6.peg.24

69. anteisoheptadecanoyl-phosphatidate cytidylyltransferase
   CTP + H+ + 1,2-dianteisoheptadecanoyl-sn-glycerol 3-phosphate (14-methyl-hexadecanoyl, anteiso-C17) -> CDP-1,2-dianteisoheptadecanoylglycerol (14-methyl-hexadecanoyl, anteiso-C17) + Diphosphate  (cytosol)
   Genes: 556268.6.peg.758

70. anteisoheptadecanoyl-CDPdiacylglycerolsn-glycerol-3-phosphate 3-phosphatidyltransferase
   CDP-1,2-dianteisoheptadecanoylglycerol (14-methyl-hexadecanoyl, anteiso-C17) + Glycerol 3-phosphate -> CMP + H+ + Phosphatidylglycerophosphate (14-methyl-hexadecanoyl, anteiso-C17)  (cytosol)
   Genes: 556268.6.peg.1663

71. anteisoheptadecanoyl-Phosphatidylglycerophosphate phosphohydrolase
   H2O + Phosphatidylglycerophosphate (14-methyl-hexadecanoyl, anteiso-C17) -> Phosphatidylglycerol (14-methyl-hexadecanoyl, anteiso-C17) + phosphate  (cytosol)
   Genes: 556268.6.peg.1937

72. anteisoheptadecanoyl-CDPdiacylglycerol-serine O-phosphatidyltransferase
   CDP-1,2-dianteisoheptadecanoylglycerol (14-methyl-hexadecanoyl, anteiso-C17) + L-serine -> CMP + H+ + Phosphatidylserine (14-methyl-hexadecanoyl, anteiso-C17)  (cytosol)
   Genes: 556268.6.peg.25

73. anteisoheptadecanoyl-phosphatidylserine decarboxylase
   H+ + Phosphatidylserine (14-methyl-hexadecanoyl, anteiso-C17) -> CO2 + Phosphatidylethanolamine (14-methyl-hexadecanoyl, anteiso-C17)  (cytosol)
   Genes: 556268.6.peg.24

74. isotetradecanoyl-phosphatidate cytidylyltransferase
   CTP + H+ + 1,2-diisotetradecanoyl-sn-glycerol 3-phosphate (12-methyl-tridecanoyl, iso-C14) -> CDP-1,2-diisotetradecanoylglycerol (12-methyl-tridecanoyl, iso-C14) + Diphosphate  (cytosol)
   Genes: 556268.6.peg.758

75. isotetradecanoyl-CDPdiacylglycerolsn-glycerol-3-phosphate 3-phosphatidyltransferase
   CDP-1,2-diisotetradecanoylglycerol (12-methyl-tridecanoyl, iso-C14) + Glycerol 3-phosphate -> CMP + H+ + Phosphatidylglycerophosphate (12-methyltridecanoyl, iso-C14)  (cytosol)
   Genes: 556268.6.peg.1663

76. isotetradecanoyl-Phosphatidylglycerophosphate phosphohydrolase
   H2O + Phosphatidylglycerophosphate (12-methyltridecanoyl, iso-C14) -> Phosphatidylglycerol (12-methyltridecanoyl, iso-C14) + phosphate  (cytosol)
   Genes: 556268.6.peg.1937

77. isotetradecanoyl-CDPdiacylglycerol-serine O-phosphatidyltransferase
   CDP-1,2-diisotetradecanoylglycerol (12-methyl-tridecanoyl, iso-C14) + L-serine -> CMP + H+ + Phosphatidylserine (12-methyl-tridecanoyl, iso-C14)  (cytosol)
   Genes: 556268.6.peg.25

78. isotetradecanoyl-phosphatidylserine decarboxylase
   H+ + Phosphatidylserine (12-methyl-tridecanoyl, iso-C14) -> CO2 + Phosphatidylethanolamine (12-methyl-tridecanoyl, iso-C14)  (cytosol)
   Genes: 556268.6.peg.24

79. isopentadecanoyl-phosphatidate cytidylyltransferase
   CTP + H+ + 1,2-diisopentadecanoyl-sn-glycerol 3-phosphate (13-methyl-tetradecanoyl, iso-C15) -> CDP-1,2-diisopentadecanoylglycerol (13-methyl-tetradecanoyl, iso-C15) + Diphosphate  (cytosol)
   Genes: 556268.6.peg.758

80. isopentadecanoyl-CDPdiacylglycerolsn-glycerol-3-phosphate 3-phosphatidyltransferase
   CDP-1,2-diisopentadecanoylglycerol (13-methyl-tetradecanoyl, iso-C15) + Glycerol 3-phosphate -> CMP + H+ + Phosphatidylglycerophosphate (13-methyltetradecanoyl, iso-C15)  (cytosol)
   Genes: 556268.6.peg.1663

81. isopentadecanoyl-Phosphatidylglycerophosphate phosphohydrolase
   H2O + Phosphatidylglycerophosphate (13-methyltetradecanoyl, iso-C15) -> Phosphatidylglycerol (13-methyltetradecanoyl, iso-C15) + phosphate  (cytosol)
   Genes: 556268.6.peg.1937

82. isopentadecanoyl-CDPdiacylglycerol-serine O-phosphatidyltransferase
   CDP-1,2-diisopentadecanoylglycerol (13-methyl-tetradecanoyl, iso-C15) + L-serine -> CMP + H+ + Phosphatidylserine (13-methyl-tetradecanoyl, iso-C15)  (cytosol)
   Genes: 556268.6.peg.25

83. isopentadecanoyl-phosphatidylserine decarboxylase
   H+ + Phosphatidylserine (13-methyl-tetradecanoyl, iso-C15) -> CO2 + Phosphatidylethanolamine (13-methyl-tetradecanoyl, iso-C15)  (cytosol)
   Genes: 556268.6.peg.24

84. isohexadecanoyl-phosphatidate cytidylyltransferase
   CTP + H+ + 1,2-diisohexadecanoyl-sn-glycerol 3-phosphate (14-methyl-pentadecanoyl, iso-C16) -> CDP-1,2-diisohexadecanoylglycerol (14-methyl-pentadecanoyl, iso-C16) + Diphosphate  (cytosol)
   Genes: 556268.6.peg.758

85. isohexadecanoyl-CDPdiacylglycerolsn-glycerol-3-phosphate 3-phosphatidyltransferase
   CDP-1,2-diisohexadecanoylglycerol (14-methyl-pentadecanoyl, iso-C16) + Glycerol 3-phosphate -> CMP + H+ + Phosphatidylglycerophosphate (14-methylpentadecanoyl, iso-C16)  (cytosol)
   Genes: 556268.6.peg.1663

86. isohexadecanoyl-Phosphatidylglycerophosphate phosphohydrolase
   H2O + Phosphatidylglycerophosphate (14-methylpentadecanoyl, iso-C16) -> Phosphatidylglycerol (14-methylpentadecanoyl, iso-C16) + phosphate  (cytosol)
   Genes: 556268.6.peg.1937

87. isohexadecanoyl-CDPdiacylglycerol-serine O-phosphatidyltransferase
   CDP-1,2-diisohexadecanoylglycerol (14-methyl-pentadecanoyl, iso-C16) + L-serine -> CMP + H+ + Phosphatidylserine (14-methyl-pentadecanoyl, iso-C16)  (cytosol)
   Genes: 556268.6.peg.25

88. isohexadecanoyl-phosphatidylserine decarboxylase
   H+ + Phosphatidylserine (14-methyl-pentadecanoyl, iso-C16) -> CO2 + Phosphatidylethanolamine (14-methyl-pentadecanoyl, iso-C16)  (cytosol)
   Genes: 556268.6.peg.24

89. isoheptadecanoyl-phosphatidate cytidylyltransferase
   CTP + H+ + 1,2-diisoheptadecanoyl-sn-glycerol 3-phosphate (15-methyl-hexadecanoyl, iso-C17) -> CDP-1,2-diisoheptadecanoylglycerol (15-methyl-hexadecanoyl, iso-C17) + Diphosphate  (cytosol)
   Genes: 556268.6.peg.758

90. isoheptadecanoyl-CDPdiacylglycerolsn-glycerol-3-phosphate 3-phosphatidyltransferase
   CDP-1,2-diisoheptadecanoylglycerol (15-methyl-hexadecanoyl, iso-C17) + Glycerol 3-phosphate -> CMP + H+ + Phosphatidylglycerophosphate (15-methyl-hexadecanoyl, iso-C17)  (cytosol)
   Genes: 556268.6.peg.1663

91. isoheptadecanoyl-Phosphatidylglycerophosphate phosphohydrolase
   H2O + Phosphatidylglycerophosphate (15-methyl-hexadecanoyl, iso-C17) -> Phosphatidylglycerol (15-methyl-hexadecanoyl, iso-C17) + phosphate  (cytosol)
   Genes: 556268.6.peg.1937

92. isoheptadecanoyl-CDPdiacylglycerol-serine O-phosphatidyltransferase
   CDP-1,2-diisoheptadecanoylglycerol (15-methyl-hexadecanoyl, iso-C17) + L-serine -> CMP + H+ + Phosphatidylserine (15-methyl-hexadecanoyl, iso-C17)  (cytosol)
   Genes: 556268.6.peg.25

93. isoheptadecanoyl-phosphatidylserine decarboxylase
   H+ + Phosphatidylserine (15-methyl-hexadecanoyl, iso-C17) -> CO2 + Phosphatidylethanolamine (15-methyl-hexadecanoyl, iso-C17)  (cytosol)
   Genes: 556268.6.peg.24

94. glycerol-3-phosphate acyltransferase (C12:0), EC 2.3.1.15
   Dodecanoyl-ACP (n-C12:0ACP) + Glycerol 3-phosphate -> 1-acyl-sn-glycerol 3-phosphate(2-) + acyl carrier protein  (cytosol)
   Genes: 556268.6.peg.110 and 556268.6.peg.1874

95. glycerol-3-phosphate acyltransferase (C14:0), EC 2.3.1.15
   Glycerol 3-phosphate + Myristoyl-ACP (n-C14:0ACP) -> 1-tetradecanoyl-sn-glycerol 3-phosphate + acyl carrier protein  (cytosol)
   Genes: 556268.6.peg.110 and 556268.6.peg.1874

96. glycerol-3-phosphate acyltransferase (C14:1), EC 2.3.1.15
   Glycerol 3-phosphate + cis-tetradec-7-enoyl-[acyl-carrier protein] (n-C14:1) -> 1-tetradec-7-enoyl-sn-glycerol 3-phosphate + acyl carrier protein  (cytosol)
   Genes: 556268.6.peg.110 and 556268.6.peg.1874

97. glycerol-3-phosphate acyltransferase (C16:0), EC 2.3.1.15
   Glycerol 3-phosphate + Palmitoyl-ACP (n-C16:0ACP) -> 1-hexadecanoyl-sn-glycerol 3-phosphate + acyl carrier protein  (cytosol)
   Genes: 556268.6.peg.110 and 556268.6.peg.1874

98. glycerol-3-phosphate acyltransferase (C16:1), EC 2.3.1.15
   Glycerol 3-phosphate + cis-hexadec-9-enoyl-[acyl-carrier protein] (n-C16:1) -> 1-hexadec-9-enoyl-sn-glycerol 3-phosphate + acyl carrier protein  (cytosol)
   Genes: 556268.6.peg.110 and 556268.6.peg.1874

99. glycerol-3-phosphate acyltransferase (C18:0), EC 2.3.1.15
   Glycerol 3-phosphate + Octadecanoyl-ACP (n-C18:0ACP) -> 1-octadecanoyl-sn-glycerol 3-phosphate + acyl carrier protein  (cytosol)
   Genes: 556268.6.peg.110 and 556268.6.peg.1874

100. glycerol-3-phosphate acyltransferase (C18:1), EC 2.3.1.15
   Glycerol 3-phosphate + cis-octadec-11-enoyl-[acyl-carrier protein] (n-C18:1) -> 1-octadec-11-enoyl-sn-glycerol 3-phosphate + acyl carrier protein  (cytosol)
   Genes: 556268.6.peg.110 and 556268.6.peg.1874

101. Glycerol-3-Phosphate Dehydrogenase (NAD), EC 1.1.1.8, 1.1.1.94
   Glycerol 3-phosphate + NAD+ <-> Dihydroxyacetone phosphate + H+ + NADH  (cytosol)
   Genes: 556268.6.peg.2064

102. glycerol-3-phosphate dehydrogenase (NADP), EC 1.1.1.94
   Glycerol 3-phosphate + NADP+ <-> Dihydroxyacetone phosphate + H+ + NADPH  (cytosol)
   Genes: 556268.6.peg.2064

Genes: 556268.6.peg.112, 556268.6.peg.2015, 556268.6.peg.2044, 556268.6.peg.758, 556268.6.peg.110, 556268.6.peg.1874, 556268.6.peg.2064, 556268.6.peg.1937, 556268.6.peg.1663, 556268.6.peg.24, 556268.6.peg.25

Subsystem: Glycerophospholipid metabolism